iLca12A_640 (Fxe/biomodels): Fructose utilization
Organism: an organism or community that the file does not name
3 reactions and 12 genes.

1. ATP:D-tagatose-6-phosphate 1-phosphotransferase, EC 2.7.1.11, 2.7.1.144, 2.7.1.145, 2.7.1.56
   ATP + D-Tagatose 6-phosphate <=> ADP + D-Tagatose 1,6-biphosphate  (cytoplasm)
   Genes: (peg1642) or (peg1809) or (peg2686) or (peg341)

2. D-fructose transport via PEP:Pyr PTS
   Phosphoenolpyruvate [cytoplasm] + D-Fructose [extracellular] <=> Pyruvate [cytoplasm] + D-fructose-1-phosphate [cytoplasm]
   Genes: (peg459 and peg461 and peg462 and peg96 and peg97) or (peg1078 and peg1079 and peg96 and peg97) or (peg1627 and peg96 and peg97) or (peg1627 and peg96 and peg97) or (peg1627 and peg96 and peg97)

3. ATP:D-fructose-1-phosphate 6-phosphotransferase, EC 2.7.1.56
   ATP + D-fructose-1-phosphate <=> ADP + D-fructose-1,6-bisphosphate  (cytoplasm)
   Genes: (peg1809) or (peg2686) or (peg341)

Genes: peg1809, peg2686, peg341, peg1642, peg459, peg461, peg462, peg96, peg97, peg1078, peg1079, peg1627